MetaCyc:vitamin E biosynthesis (tocotrienols) in an organism or community that the file does not name
Subsystem of Model Exported from COBRA Toolbox (emilpaulitz/PCM), a genome-scale metabolic model of an organism or community that the file does not name. It holds 6 reactions and 4 genes.

- Geranylgeranyl_diphosphate + Homogentisate → CO2, carbon dioxide + Diphosphate, Pyrophosphate + 6-Geranylgeranyl-2-methylbenzene-1,4-diol in the chloroplast. geranylgeranyl-diphosphate:homogentisate geranylgeranyltransferase (EC 2.5.1.116), encoded by Os06g0646900. Imported from aragem model, gpr from Uniprot
- S-Adenosylmethionine + 6-Geranylgeranyl-2-methylbenzene-1,4-diol ⇌ Adenosylhomocysteine + H+, proton + 6-Geranylgeranyl-2,3-dimethylbenzene-1,4-diol in the chloroplast. S-adenosyl-L-methionine:6-geranylgeranyl-2-methylbenzene-1,4-diol C3-methyltransferase (EC 2.1.1.295), encoded by At3g63410.
- S-Adenosylmethionine + gamma-Tocotrienol ⇌ Adenosylhomocysteine + H+, proton + alpha-Tocotrienol in the chloroplast. S-adenosyl-L-methionine:gamma-tocotrienol 5-O-methyltransferase (EC 2.1.1.95), encoded by At1g64970.
- S-Adenosylmethionine + delta-Tocotrienol ⇌ Adenosylhomocysteine + H+, proton + beta-Tocotrienol in the chloroplast. S-adenosyl-L-methionine:delta-tocotrienol 5-O-methyltransferase (EC 2.1.1.95), encoded by At1g64970.
- gamma-Tocotrienol ⇌ 6-Geranylgeranyl-2,3-dimethylbenzene-1,4-diol in the chloroplast. gamma-tocotrienol lyase (decyclizing) (EC 5.5.1.24), encoded by At4g32770.
- delta-Tocotrienol ⇌ 6-Geranylgeranyl-2-methylbenzene-1,4-diol in the chloroplast. delta-tocotrienol lyase (decyclizing) (EC 5.5.1.24), encoded by At4g32770.